Androgen metabolism in Homo sapiens
Subsystem of human (SysBioChalmers/EnzymeConstrained_humanModels), a genome-scale metabolic model of Homo sapiens. It holds 31 reactions and 24 genes.

reaction | equation | compartment | EC | gene rule | PMID
HMR_1945 | H+ + NADPH + O2 + pregnenolone → 17alpha-hydroxypregnenolone + H2O + NADP+ | endoplasmic reticulum | 1.14.99.9 | CYP17A1 | -
HMR_1960 | 17alpha-hydroxypregnenolone + H+ + NADPH + O2 ⇌ acetate + dehydroepiandrosterone + H2O + NADP+ | endoplasmic reticulum | 1.14.99.- | (CYP17A1) or (BCO2) | -
HMR_1968: 3Beta-Hydroxy-Delta5-Steroid Dehydrogenase | dehydroepiandrosterone + NAD+ → 5-androstene-3,17-dione + H+ + NADH | endoplasmic reticulum | 1.1.1.145 | (HSD3B1) or (HSD3B2) | -
HMR_1971: Steroid Delta-Isomerase | 5-androstene-3,17-dione + H+ + NAD+ → 4-androstene-3,17-dione + NADH | endoplasmic reticulum | 5.3.3.1 | (HSD3B1) or (HSD3B2) | -
HMR_1974 | 4-androstene-3,17-dione + H+ + NADPH → NADP+ + testosterone | endoplasmic reticulum | 1.1.1.62, 1.1.1.64 | (HSD17B6) or (HSD17B2) or (HSD17B7P2) or (HSD17B1) or (HSD17B8) or (HSD17B3) or (HSD17B7) or (HSD17B12) or (AKR1C3) or (HSD17B11) or (HSD17B8) or (HSD17B8) or (HSD17B8) or (HSD17B8) or (HSD17B8) | -
HMR_1977 | H+ + NADPH + testosterone → 5-alpha-dihydrotestosterone + NADP+ | endoplasmic reticulum | 1.3.1.22 | (ENSG00000049319) or (SRD5A3) or (SRD5A1) | -
HMR_2024 | 5-alpha-dihydrotestosterone + NADH ⇌ androstenediol + H+ + NAD+ | endoplasmic reticulum | 1.1.1.145 | (HSD3B1) or (HSD3B2) | -
HMR_2015 | 4-androstene-3,17-dione + H+ + NADPH ⇌ 5alpha-androstane-3,17-dione + NADP+ | endoplasmic reticulum | 1.3.1.22 | (ENSG00000049319) or (SRD5A3) or (SRD5A1) | -
HMR_2017 | 5alpha-androstane-3,17-dione + H+ + NADH → androsterone + NAD+ | endoplasmic reticulum | 1.1.1.209, 1.1.1.213, 1.1.1.50 | (AKR1C2) or (AKR1C1) or (AKR1C3) or (AKR1C4) | -
HMR_2019 | 5alpha-androstane-3,17-dione + H+ + NADPH → androsterone + NADP+ | endoplasmic reticulum | 1.1.1.209, 1.1.1.213, 1.1.1.50 | (AKR1C2) or (AKR1C1) or (AKR1C3) or (AKR1C4) | -
HMR_2020 | androsterone sulfate + H2O ⇌ androsterone + sulfate | cytosol | 3.1.6.2 | STS | -
HMR_2025 | 5-alpha-dihydrotestosterone + sulfate ⇌ 5alpha-dihydrotestosterone-sulfate + H2O | cytosol | 3.1.6.2 | STS | -
HMR_1944: Steroid 17Alpha-Monooxygenase | H+ + NADPH + O2 + pregnenolone → 17alpha-hydroxypregnenolone + H2O + NADP+ | cytosol | 1.14.99.9 | CYP17A1 | -
HMR_1958: 17Alpha-Hydroxypregnenolone Acetaldehyde-Lyase | 17alpha-hydroxypregnenolone + 2 H+ + 2 NADPH + O2 → acetaldehyde + dehydroepiandrosterone + 2 H2O + 2 NADP+ | cytosol | 4.1.2.30 | CYP17A1 | -
HMR_1967: 3Beta-Hydroxy-Delta5-Steroid Dehydrogenase | dehydroepiandrosterone + NAD+ → 5-androstene-3,17-dione + H+ + NADH | cytosol | 1.1.1.145 | (HSD3B1) or (HSD3B2) | -
HMR_1970: Steroid Delta-Isomerase | 5-androstene-3,17-dione + H+ + NAD+ → 4-androstene-3,17-dione + NADH | cytosol | 5.3.3.1 | (HSD3B1) or (HSD3B2) | -
HMR_1973 | 4-androstene-3,17-dione + H+ + NADPH → NADP+ + testosterone | cytosol | 1.1.1.62, 1.1.1.64 | (HSD17B6) or (HSD17B2) or (HSD17B7P2) or (HSD17B1) or (HSD17B8) or (HSD17B3) or (HSD17B7) or (HSD17B12) or (AKR1C3) or (HSD17B11) or (HSD17B8) or (HSD17B8) or (HSD17B8) or (HSD17B8) or (HSD17B8) | -
HMR_1976: 3-Oxo-5Alpha-Steroid 4-Dehydrogenase (NADP+) | H+ + NADPH + testosterone → 5-alpha-dihydrotestosterone + NADP+ | cytosol | 1.3.1.22 | (ENSG00000049319) or (SRD5A3) or (SRD5A1) | -
HMR_1978 | 5-alpha-dihydrotestosterone + H+ + NADPH ⇌ 5alpha-androstane-3alpha,17beta-diol + NADP+ | cytosol | 1.1.1.50 | AKR1C4 | -
HMR_2022 | 5-alpha-dihydrotestosterone + NADH ⇌ androstenediol + H+ + NAD+ | cytosol | 1.1.1.145 | (HSD3B1) or (HSD3B2) | -
HMR_2014: Delta4-3-Oxosteroid 5Beta-Reductase | 4-androstene-3,17-dione + H+ + NADPH ⇌ 5alpha-androstane-3,17-dione + NADP+ | cytosol | 1.3.1.3, 1.3.99.6 | AKR1D1 | -
HMR_2016: 3 (Or 17)Alpha-Hydroxysteroid Dehydrogenase | 5alpha-androstane-3,17-dione + H+ + NADH → androsterone + NAD+ | cytosol | 1.1.1.209, 1.1.1.213, 1.1.1.50 | (AKR1C2) or (AKR1C1) or (AKR1C3) or (AKR1C4) | -
HMR_2018: 3 (Or 17)Alpha-Hydroxysteroid Dehydrogenase | 5alpha-androstane-3,17-dione + H+ + NADPH → androsterone + NADP+ | cytosol | 1.1.1.209, 1.1.1.213, 1.1.1.50 | (AKR1C2) or (AKR1C1) or (AKR1C3) or (AKR1C4) | -
HMR_1969 | dehydroepiandrosterone + PAPS → dehydroepiandrosterone sulfate + PAP | cytosol | 2.8.2.4 | SULT1E1 | -
HMR_1959 | 17alpha-hydroxypregnenolone + H+ + NADPH + O2 → acetate + dehydroepiandrosterone + H2O + NADP+ | cytosol | 1.14.99.- | (CYP17A1) or (BCO2) | -
HMR_1962: Alcohol Sulfotransferase | 17alpha-hydroxypregnenolone + PAPS → 17alpha-hydroxypregnenolone sulfate + PAP | cytosol | 2.8.2.2 | SULT2B1 | -
HMR_1963 | 17alpha-hydroxypregnenolone sulfate + H2O → 17alpha-hydroxypregnenolone + sulfate | cytosol | 3.1.6.2 | STS | -
HMR_1982: 3Beta-Hydroxy-Delta5-Steroid Dehydrogenase | 17alpha-hydroxypregnenolone + NAD+ → H+ + NADH + pregn-5-ene-3,20-dione-17-ol | cytosol | 1.1.1.145 | (HSD3B1) or (HSD3B2) | -
HMR_1983: Steroid Delta-Isomerase | pregn-5-ene-3,20-dione-17-ol → 17alpha-hydroxyprogesterone | cytosol | 5.3.3.1 | (HSD3B1) or (HSD3B2) | -
HMR_1952 | PAPS + pregnenolone → PAP + pregnenolone sulfate | cytosol | 2.8.2.2 | SULT2B1 | -
HMR_1953 | H2O + pregnenolone sulfate → pregnenolone + sulfate | cytosol | 3.1.6.2 | STS | -